A KEGG organism pathway
Organism: Klebsiella pneumoniae 32192 (Prokaryotes > Bacteria > Enterobacteria > Klebsiella)
The steps and any description are KEGG's general ones. This genome's genes are matched to them by orthology.

[Interactions and regulation (reference wiring, genes placed by orthology)]
- KU54_007225 [ptsI] activates KU54_002995 [ptsH]/KU54_007230 [ptsH] by phosphorylation.
- KU54_002995 [ptsH]/KU54_007230 [ptsH] activates the complex of KU54_007220 [crr] + KU54_016265 [ptsG], KU54_018765 [nagE], the complex of KU54_014120 [malX] + KU54_007220 [crr], KU54_019815 [scrA], KU54_008200 [bglF], the complex of KU54_005830 [ascF] + KU54_007220 [crr], the complex of KU54_024035 [treB] + KU54_007220 [crr], the complex of murP + KU54_007220 [crr], the complex of KU54_023125 [celB] group (KU54_023125 [celB], KU54_005715 [celB], KU54_005725 [celB], KU54_015540 [celB], KU54_024045 [celB], KU54_000260 [celB], KU54_004865 [celB]) + KU54_005720 [celA] group (KU54_005720 [celA], KU54_015550 [celA], KU54_025580 [celA], KU54_024055 [celA], KU54_000265 [celA]) + KU54_005710 [celC] group (KU54_005710 [celC], KU54_015535 [celC], KU54_025585 [celC], KU54_000255 [celC]), KU54_013150 [cmtB]/KU54_000860 [mtlA], the complex of KU54_009645 [manZ] + KU54_009650 [manY] + KU54_019525 [manXa]/KU54_009655 [manX], the complex of KU54_025400 [sorM] + KU54_025395 [sorA] + KU54_025390 [sorB] + KU54_025385 [sorF], the complex of srlE + KU54_005900 [srlB] + srlA, the complex of KU54_002980 [gatB] + gatC/KU54_002975 [gatC] + KU54_002985 [gatA], the complex of KU54_024370 [ulaA] group (KU54_024370 [ulaA], KU54_012800 [ulaA], KU54_026545 [ulaA], KU54_021020 [ulaA]) + cmtB group (cmtB, KU54_024360 [ulaC], KU54_026530 [ulaC], KU54_021010 [ulaC]) + KU54_024365 [ulaB] group (KU54_024365 [ulaB], KU54_012795 [ulaB], KU54_026550 [ulaB], KU54_021015 [ulaB]) and the complex of KU54_023205 [gfrD]/KU54_019540 [gfrD] + KU54_023210 [gfrC]/KU54_019535 [gfrC] + KU54_023215 [gfrB]/KU54_019530 [gfrB] + KU54_023220 [gfrA] by phosphorylation.
- The complex of KU54_007220 [crr] + KU54_016265 [ptsG] is linked to D-Glucose 6-phosphate (relation type not given).
- The complex of KU54_009645 [manZ] + KU54_009650 [manY] + KU54_019525 [manXa]/KU54_009655 [manX] is linked to D-Mannose 6-phosphate (relation type not given).
- KU54_018765 [nagE] is linked to N-Acetyl-D-glucosamine 6-phosphate (relation type not given).
- The complex of KU54_014120 [malX] + KU54_007220 [crr] is linked to Maltose 6'-phosphate/D-Glucose 6-phosphate (relation type not given).
- The complex of KU54_023205 [gfrD]/KU54_019540 [gfrD] + KU54_023210 [gfrC]/KU54_019535 [gfrC] + KU54_023215 [gfrB]/KU54_019530 [gfrB] + KU54_023220 [gfrA] is linked to Fructoselysine 6-phosphate/Glucoselysine-6-phosphate (relation type not given).
- The complex of KU54_025400 [sorM] + KU54_025395 [sorA] + KU54_025390 [sorB] + KU54_025385 [sorF] is linked to Sorbose 1-phosphate (relation type not given).
- KU54_008200 [bglF] is linked to Arbutin 6-phosphate/Salicin 6-phosphate (relation type not given).
- KU54_019815 [scrA] is linked to Sucrose 6-phosphate (relation type not given).
- The complex of KU54_005830 [ascF] + KU54_007220 [crr] is linked to Arbutin 6-phosphate/Salicin 6-phosphate/6-Phospho-beta-D-glucosyl-(1,4)-D-glucose (relation type not given).
- The complex of murP + KU54_007220 [crr] is linked to N-Acetylmuramic acid 6-phosphate (relation type not given).
- The complex of KU54_024035 [treB] + KU54_007220 [crr] is linked to alpha,alpha'-Trehalose 6-phosphate (relation type not given).
- The complex of KU54_002980 [gatB] + gatC/KU54_002975 [gatC] + KU54_002985 [gatA] is linked to Galactitol 1-phosphate (relation type not given).
- The complex of srlE + KU54_005900 [srlB] + srlA is linked to Sorbitol 6-phosphate (relation type not given).
- KU54_013150 [cmtB]/KU54_000860 [mtlA] is linked to D-Mannitol 1-phosphate (relation type not given).
- The complex of KU54_024370 [ulaA] group + cmtB group + KU54_024365 [ulaB] group is linked to L-Ascorbate 6-phosphate (relation type not given).
- The complex of KU54_023125 [celB] group + KU54_005720 [celA] group + KU54_005710 [celC] group is linked to N,N'-Diacetylchitobiose 6'-phosphate/6-Phospho-beta-D-glucosyl-(1,4)-D-glucose (relation type not given).
- KU54_007225 [ptsI] activates KU54_008085 [fruB]/KU54_002995 [ptsH]/KU54_007230 [ptsH] by phosphorylation.
- KU54_008085 [fruB]/KU54_002995 [ptsH]/KU54_007230 [ptsH] activates KU54_012825 [fruA] group (KU54_012825 [fruA], KU54_003000 [fruA], KU54_008095 [fruA], KU54_012820 [fruAb], KU54_012810 [fruB]) by phosphorylation.
- D-Glucose is linked to the complex of KU54_007220 [crr] + KU54_016265 [ptsG] (relation type not given).
- D-Mannose is linked to the complex of KU54_009645 [manZ] + KU54_009650 [manY] + KU54_019525 [manXa]/KU54_009655 [manX] (relation type not given).
- fruK is linked to beta-D-Fructose 1,6-bisphosphate (relation type not given).
- N-Acetyl-D-glucosamine is linked to KU54_018765 [nagE] (relation type not given).
- Maltose/D-Glucose is linked to the complex of KU54_014120 [malX] + KU54_007220 [crr] (relation type not given).
- Sorbose is linked to the complex of KU54_025400 [sorM] + KU54_025395 [sorA] + KU54_025390 [sorB] + KU54_025385 [sorF] (relation type not given).
- Fructoselysine/Glucoselysine is linked to the complex of KU54_023205 [gfrD]/KU54_019540 [gfrD] + KU54_023210 [gfrC]/KU54_019535 [gfrC] + KU54_023215 [gfrB]/KU54_019530 [gfrB] + KU54_023220 [gfrA] (relation type not given).
- KU54_004935 [ptsP] activates KU54_002635 [ptsO] by phosphorylation.
- KU54_002635 [ptsO] activates KU54_002645 [ptsN] by phosphorylation.
- Sucrose is linked to KU54_019815 [scrA] (relation type not given).
- Arbutin/Salicin is linked to KU54_008200 [bglF] (relation type not given).
- Arbutin/Salicin/Cellobiose is linked to the complex of KU54_005830 [ascF] + KU54_007220 [crr] (relation type not given).
- Nitrogen is linked to KU54_002645 [ptsN] (relation type not given).
- alpha,alpha-Trehalose is linked to the complex of KU54_024035 [treB] + KU54_007220 [crr] (relation type not given).
- N-Acetylmuramate is linked to the complex of murP + KU54_007220 [crr] (relation type not given).
- D-Sorbitol is linked to the complex of srlE + KU54_005900 [srlB] + srlA (relation type not given).
- Galactitol is linked to the complex of KU54_002980 [gatB] + gatC/KU54_002975 [gatC] + KU54_002985 [gatA] (relation type not given).
- Mannitol is linked to KU54_013150 [cmtB]/KU54_000860 [mtlA] (relation type not given).
- Ascorbate is linked to the complex of KU54_024370 [ulaA] group + cmtB group + KU54_024365 [ulaB] group (relation type not given).
- Cellobiose/Chitobiose is linked to the complex of KU54_023125 [celB] group + KU54_005720 [celA] group + KU54_005710 [celC] group (relation type not given).

[Genes]
- KU54_007225: phosphoenolpyruvate-protein phosphotransferase [K08483; EC 2.7.3.9]
- KU54_002995: PTS fructose transporter subunit IIA [K02784]
- KU54_007230: PTS sugar transporter [K02784]
- KU54_007220: PTS system glucose-specific transporter subunit IIA [K02777; EC 2.7.1.-]
- KU54_016265: PTS glucose-specific subunit IIBC [K02779; EC 2.7.1.199]
- KU54_018765: PTS N-acetyl glucosamine transporter subunits IIABC [K02804; EC 2.7.1.193]
- KU54_014120: bifunctional PTS system maltose and glucose-specific transporter subunits IICB [K02791; EC 2.7.1.199, 2.7.1.208]
- KU54_019815: PTS system sucrose-specific transporter subuits IIBC [K02810; EC 2.7.1.211]
- KU54_008200: PTS beta-glucoside transporter subunit IIABC [K02757; EC 2.7.1.-]
- KU54_005830: PTS system cellobiose/arbutin/salicin-specific transporter subunits IIBC [K02753; EC 2.7.1.-]
- KU54_000100: PTS system alpha-glucoside-specific transporter subunit IICB [K02750; EC 2.7.1.208, 2.7.1.-]
- KU54_000485: PTS glucose transporter subunit IIBC [K02750; EC 2.7.1.208, 2.7.1.-]
- KU54_013130: PTS glucose transporter subunit IIBC [K02750; EC 2.7.1.208, 2.7.1.-]
- KU54_024035: PTS system trehalose(maltose)-specific transporter subunits IIBC [K02819; EC 2.7.1.201]
- murP (KU54_000320): PTS system N-acetylmuramic acid transporter subunits IIBC [K11192; EC 2.7.1.192]
- KU54_013150: PTS sugar transporter subunit IIA [K02798; EC 2.7.1.197]
- KU54_000860: PTS system mannitol-specific transporter subunit IICBA [K02800; EC 2.7.1.197]
- KU54_005710: molecular chaperone TorD [K02759; EC 2.7.1.196, 2.7.1.205]
- KU54_015535: PTS system N,N'-diacetylchitobiose-specific transporter subunit IIA [K02759; EC 2.7.1.196, 2.7.1.205]
- KU54_025585: PTS lactose transporter subunit IIA [K02759; EC 2.7.1.196, 2.7.1.205]
- KU54_000255: molecular chaperone TorD [K02759; EC 2.7.1.196, 2.7.1.205]
- KU54_005720: PTS lactose transporter subunit IIB [K02760; EC 2.7.1.196, 2.7.1.205]
- KU54_015550: PTS system N,N'-diacetylchitobiose-specific transporter subunit IIB [K02760; EC 2.7.1.196, 2.7.1.205]
- KU54_025580: PTS cellobiose transporter subunit IIB [K02760; EC 2.7.1.196, 2.7.1.205]
- KU54_024055: PTS cellobiose transporter subunit IIB [K02760; EC 2.7.1.196, 2.7.1.205]
- KU54_000265: PTS lactose transporter subunit IIB [K02760; EC 2.7.1.196, 2.7.1.205]
- KU54_023125: cytochrome C biogenesis protein CcmF [K02761]
- KU54_005715: cytochrome C biogenesis protein CcmF [K02761]
- KU54_005725: cytochrome C biogenesis protein CcmF [K02761]
- KU54_015540: PTS system N,N'-diacetylchitobiose-specific transporter subunit IIC [K02761]
- KU54_024045: oligo-beta-mannoside permease IIC protein [K02761]
- KU54_000260: cytochrome C biogenesis protein CcmF [K02761]
- KU54_004865: PTS lactose transporter subunit IIC [K02761]
- KU54_019525: PTS mannose transporter subunit IIAB [K02793; EC 2.7.1.191]
- KU54_009655: PTS mannose transporter subunit IIAB [K02794; EC 2.7.1.191]
- KU54_009650: PTS mannose transporter subunit IIC [K02795]
- KU54_009645: PTS mannose transporter subunit IID [K02796]
- KU54_023220: PTS sugar transporter [K19506; EC 2.7.1.-]
- KU54_023215: PTS sugar transporter [K19507; EC 2.7.1.-]
- KU54_019530: PTS mannose transporter subunit IIAB [K19507; EC 2.7.1.-]
- KU54_023210: PTS sugar transporter [K19508]
- KU54_019535: PTS mannose transporter subunit IICD [K19508]
- KU54_023205: PTS mannose transporter subunit IID [K19509]
- KU54_019540: PTS mannose transporter subunit IID [K19509]
- KU54_025385: PTS sorbose transporter subunit IIA [K02812; EC 2.7.1.206]
- KU54_025390: PTS friuctose transporter subunit IIB [K02813; EC 2.7.1.206]
- KU54_025395: PTS mannose transporter subunit IIC [K02814]
- KU54_025400: PTS mannose transporter subunit IID [K02815]
- KU54_005900: PTS system glucitol/sorbitol-specific transporter subunit IIA [K02781; EC 2.7.1.198]
- srlE (KU54_005905): PTS system glucitol/sorbitol-specific transporter subunit IIB [K02782; EC 2.7.1.198]
- srlA (KU54_005910): PTS system glucitol/sorbitol-specific transporter subunit IIC [K02783]
- KU54_002985: PTS system galactitol-specific transporter subunit IIA [K02773; EC 2.7.1.200]
- KU54_002980: PTS system galactitol-specific transporter subunit IIB [K02774; EC 2.7.1.200]
- gatC (KU54_021530): PTS system galactitol-specific transporter subunit IIC [K02775]
- KU54_002975: PTS galactitol transporter subunit IIC [K02775]
- KU54_024360: PTS ascorbate-specific transporter subunit IIA [K02821; EC 2.7.1.194]
- cmtB (KU54_012790): PTS system mannitol-specific transporter subunit IIA [K02821; EC 2.7.1.194]
- KU54_026530: PTS fructose transporter subunit IIA [K02821; EC 2.7.1.194]
- KU54_021010: PTS sugar transporter subunit IIA [K02821; EC 2.7.1.194]
- KU54_024365: PTS system L-ascorbate-specific transporter subunit IIB [K02822; EC 2.7.1.194]
- KU54_012795: PTS ascorbate transporter subunit IIB [K02822; EC 2.7.1.194]
- KU54_026550: PTS lactose transporter subunit IIB [K02822; EC 2.7.1.194]
- KU54_021015: PTS mannose transporter subunit IIA [K02822; EC 2.7.1.194]
- KU54_024370: PTS ascorbate transporter subunit IIC [K03475]
- KU54_012800: PTS beta-glucoside transporter subunit IIBC [K03475]
- KU54_026545: PTS ascorbate transporter subunit IIC [K03475]
- KU54_021020: PTS beta-glucoside transporter subunit IIBC [K03475]
- KU54_008085: bifunctional PTS system fructose-specific transporter subunit IIA/HPr protein [K11183; EC 2.7.1.202]
- KU54_012825: PTS fructose transporter subunit IIC [K02770; EC 2.7.1.202]
- KU54_003000: PTS fructose transporter subunit IIC [K02770; EC 2.7.1.202]
- KU54_008095: PTS system fructose-specific transporter subunits IIBC [K02770; EC 2.7.1.202]
- KU54_012820: PTS fructose transporter subunit IIB [K02769; EC 2.7.1.202]
- KU54_012810: FrvA [K02768; EC 2.7.1.202]
- fruK (KU54_008090): 1-phosphofructokinase [K00882; EC 2.7.1.56]
- KU54_004935: phosphoenolpyruvate-protein phosphotransferase [K08484; EC 2.7.3.9]
- KU54_002635: phosphohistidinoprotein-hexose phosphotransferase [K08485]
- KU54_002645: PTS system nitrogen regulatory protein IIA(Ntr) [K02806; EC 2.7.1.-]

Name of this pathway: Phosphotransferase system (PTS) - Klebsiella pneumoniae 32192
KEGG pathway kpne02060
Class: Environmental Information Processing > Membrane transport
